SRR9205668.asm1 (Gibbons-Lab/2021_microbiome_course_data): Citric Acid Cycle
Organism: an organism or community that the file does not name
12 reactions and 12 genes.
The model file names no subsystems; reactions are grouped by the subsystem or pathway that their identifiers have in BiGG, VMH, KEGG or MetaCyc, so a group may be only a fragment of its pathway.

reaction | equation | compartment | EC | gene rule | PMID
ACONT: Aconitate hydratase | Citrate ⇌ Isocitrate | cytosol | 4.2.1.3 | k141_26_27 or (k141_26_26 and k141_26_27) | -
ACONTb: Aconitase (half-reaction B, Isocitrate hydro-lyase) | Cis-Aconitate + H2O ⇌ Isocitrate | cytosol | 4.2.1.3 | k141_26_27 | -
ICDHyr: Isocitrate dehydrogenase (NADP) | Isocitrate + NADP+ ⇌ 2-Oxoglutarate + CO2 + NADPH | cytosol | 1.1.1.42 | k141_26_29 | -
AKGDH: 2-Oxogluterate dehydrogenase | 2-Oxoglutarate + CoA + NAD+ → CO2 + NADH + Succinyl-CoA | cytosol | 1.2.1.52, 1.2.4.2, 1.8.1.4, 2.3.1.61 | k141_13_38 or k141_57_171 or (k141_13_38 and k141_57_171) | -
KGD2: MNXR84838 | 2-Oxoglutarate + CoA + 2 Oxidized ferredoxin → CO2 + 2 Reduced ferredoxin + H+ + Succinyl-CoA | cytosol | - | k141_39_261 and k141_39_262 | -
ACONTa: Aconitase (half-reaction A, Citrate hydro-lyase) | Citrate ⇌ Cis-Aconitate + H2O | cytosol | 4.2.1.3 | k141_26_27 | -
FRD | FADH2 + Fumarate → FAD + Succinate | cytosol | 1.3.5.1 | k141_35_238 | -
FRD2: Fumarate reductase | Fumarate + Menaquinol 8 → Menaquinone 8 + Succinate | cytosol | - | k141_21_104 or k141_35_238 or (k141_21_104 and k141_35_238) | -
FRD3: Fumarate reductase | 2-Demethylmenaquinol 8 + Fumarate → 2-Demethylmenaquinone 8 + Succinate | cytosol | 1.3.99.1 | k141_21_104 or k141_35_238 or (k141_21_104 and k141_35_238) | -
FUM: Fumarase | Fumarate + H2O ⇌ L-Malate | cytosol | 4.2.1.2 | k141_35_319 or k141_57_175 | -
MDH: Malate dehydrogenase | L-Malate + NAD+ ⇌ H+ + NADH + Oxaloacetate | cytosol | 1.1.1.299, 1.1.1.37 | k141_35_211 | -
SUCD1: Succinate dehydrogenase | FADH2 + Fumarate → FAD + Succinate | cytosol | 1.3.5.1 | k141_21_104 or k141_35_238 | -

Genes: k141_26_27, k141_26_26, k141_13_38, k141_57_171, k141_35_238, k141_21_104, k141_35_319, k141_57_175, k141_26_29, k141_39_261, k141_39_262, k141_35_211